RNA metabolism in an organism or community that the file does not name
Subsystem of Supplementary File S3 iTery101_v2 Genome Scale Reconstruction (boylelab/Joseph-Gardner-Dissertation), a genome-scale metabolic model of an organism or community that the file does not name. It holds 19 reactions and 21 genes.

1. asparaginyl-tRNA synthetase (tRNA_asn), EC 6.1.1.22
   tRNA_asn + H2O + L-Asparagine + ATP => asn tRNA asn + Inorganic Diphosphate + H+ + AMP  (cytosol)
   Genes: Tery_2246

2. glutaminyl-tRNA synthetase (tRNA_gln), EC 6.1.1.17
   tRNA_gln + L-Glutamine + H2O + ATP <=> Inorganic Diphosphate + gln tRNA gln + H+ + AMP  (cytosol)
   Genes: Tery_0188

3. histidyl-tRNA synthetase (tRNA_his), EC 6.1.1.21
   L-Histidine + tRNA_his + H2O + ATP <=> Inorganic Diphosphate + H+ + AMP + his tRNA his  (cytosol)
   Genes: (Tery_0577) and (Tery_0758)

4. aspartyl-tRNA synthetase (tRNA_asp), EC 6.1.1.12
   tRNA_asp + L-Aspartate + H2O + ATP => asp tRNA asp + Inorganic Diphosphate + H+ + AMP  (cytosol)
   Genes: Tery_2354

5. cysteinyl-tRNA synthetase (tRNA_cys), EC 6.1.1.16
   L-Cysteine + H2O + tRNA_cys + ATP => cys tRNA cys + Inorganic Diphosphate + H+ + AMP  (cytosol)
   Genes: Tery_4002

6. glycyl-tRNA synthetase (tRNA_gly), EC 6.1.1.14
   Glycine + tRNA_gly + H2O + ATP => gly tRNA gly + Inorganic Diphosphate + H+ + AMP  (cytosol)
   Genes: (Tery_3866) and (Tery_4481)

7. isoleucyl-tRNA synthetase (tRNA_ile), EC 6.1.1.5
   tRNA_ile + H2O + L-Isoleucine + ATP => AMP + Inorganic Diphosphate + H+ + ile tRNA ile  (cytosol)
   Genes: Tery_3586

8. leucyl-tRNA synthetase (tRNA_leu), EC 6.1.1.4
   L-Leucine + tRNA_leu + H2O + ATP => Inorganic Diphosphate + H+ + AMP + leu tRNA leu  (cytosol)
   Genes: Tery_1704

9. lysyl-tRNA synthetase (tRNA_lys), EC 6.1.1.6
   tRNA_lys + L-Lysine + H2O + ATP => Inorganic Diphosphate + lys tRNA lys + H+ + AMP  (cytosol)
   Genes: Tery_2366

10. methionyl-tRNA synthetase (tRNA_met), EC 6.1.1.10
   L-Methionine + H2O + tRNA_met + ATP => Inorganic Diphosphate + met tRNA met + AMP  (cytosol)
   Genes: Tery_1806

11. phenylalanyl-tRNA synthetase (tRNA_phe), EC 6.1.1.20
   L-Phenylalanine + tRNA_phe + H2O + ATP => phe tRNA phe + Inorganic Diphosphate + AMP  (cytosol)
   Genes: (Tery_2063) and (Tery_3482)

12. prolyl-tRNA synthetase (tRNA_pro), EC 6.1.1.15
   tRNA_pro + H2O + L-Proline + ATP => pro tRNA pro + Inorganic Diphosphate + H+ + AMP  (cytosol)
   Genes: Tery_1318

13. seryl-tRNA synthetase (tRNA_ser), EC 6.1.1.11
   tRNA_ser + L-Serine + H2O + ATP => Inorganic Diphosphate + H+ + AMP + ser tRNA ser  (cytosol)
   Genes: Tery_3523

14. threonyl-tRNA synthetase (tRNA_thr), EC 6.1.1.3
   ATP + tRNA_thr + H2O + L-Threonine => thr tRNA thr + Inorganic Diphosphate + H+ + AMP  (cytosol)
   Genes: Tery_1457

15. tryptophanyl-tRNA synthetase (tRNA_trp), EC 6.1.1.2
   tRNA_trp + H2O + L-Tryptophan + ATP => trp tRNA trp + AMP + Inorganic Diphosphate + H+  (cytosol)
   Genes: Tery_4693

16. tyrosyl-tRNA synthetase (tRNA_tyr), EC 6.1.1.1
   L-Tyrosine + tRNA_tyr + H2O + ATP => Inorganic Diphosphate + tyr tRNA tyr + H+ + AMP  (cytosol)
   Genes: Tery_0445

17. valyl-tRNA synthetase (tRNA_val), EC 6.1.1.9
   tRNA_val + L-Valine + H2O + ATP => val tRNA val + Inorganic Diphosphate + H+ + AMP  (cytosol)
   Genes: Tery_3441

18. glutamate-tRNA(Gln) ligase (tRNA_glu), EC 6.1.1.17
   L-Glutamate + H2O + tRNA_glu + ATP => glu tRNA glu + Inorganic Diphosphate + H+ + AMP  (cytosol)
   Genes: Tery_0188

19. L-glutamate-semialdehyde: NADP+ (tRNA_hemA), EC 1.2.1.70
   glu tRNA glu + NADPH + 2 H+ => L-Glutamate1-semialdehyde + NADP+ + H2O + tRNA_glu  (cytosol)
   Genes: Tery_0949